Staphylococcus_aureus_subsp._aureus_str._Newman_SEED_model (yw595/SEED): Fermentations: Mixed acid
Organism: Staphylococcus aureus subsp. aureus str. Newman
3 reactions and 4 genes.

1. ATP:acetate phosphotransferase, EC 2.7.2.15
   ATP + Acetate + H+ <=> ADP + Acetylphosphate  (cytosol)
   Genes: peg.1556

2. Ethanol:NAD+ oxidoreductase, EC 1.1.1.1
   NAD + Ethanol <=> NADH + H+ + Acetaldehyde  (cytosol)
   Genes: (peg.2200) or (peg.571) or (peg.95)

3. acetaldehyde:NAD+ oxidoreductase (CoA-acetylating), EC 1.2.1.10
   NAD + CoA + Acetaldehyde <=> NADH + Acetyl-CoA + H+  (cytosol)
   Genes: peg.95